AGORA 1.03 Actinomyces naeslundii str. Howell 279: Pyruvate metabolism
Organism: Actinomyces naeslundii str. Howell 279
18 reactions and 22 genes.

1. 2-Oxogluterate synthase (AKGS)
   carbon dioxide + Nicotinamide adenine dinucleotide - reduced + Succinyl-CoA => 2-Oxoglutarate + Coenzyme A + Nicotinamide adenine dinucleotide  (cytosol)
   Genes: g.24325.CDS.2583 or g.24325.CDS.2583

2. alcohol dehydrogenase (glycerol) (ALCD19), EC 1.1.1.21, 1.1.1.72
   D-Glyceraldehyde + proton + Nicotinamide adenine dinucleotide - reduced <=> Glycerol + Nicotinamide adenine dinucleotide  (cytosol)
   Genes: g.24325.CDS.1415

3. Dihydroxyacetone phosphotransferase (DHAPT), EC 2.7.1.121
   glycerone + Phosphoenolpyruvate => Dihydroxyacetone phosphate + pyruvate  (cytosol)
   Genes: g.24325.CDS.1510 or g.24325.CDS.1510 or (g.24325.CDS.2116 or g.24325.CDS.1635) or g.24325.CDS.1585

4. D-Lactate Dehydrogenase (LDH_D), EC 1.1.1.28
   (R)-lactate + Nicotinamide adenine dinucleotide <=> proton + Nicotinamide adenine dinucleotide - reduced + pyruvate  (cytosol)

5. L-Lactate dehydrogenase, reversible (L_LACDr)
   2 Ferricytochrome c + (S)-lactate <=> 2 Ferrocytochrome C + 2 proton + pyruvate  (cytosol)
   Genes: g.24325.CDS.362 or g.24325.CDS.1921

6. pyruvate formate lyase (PFL), EC 2.3.1.54
   Coenzyme A + pyruvate => Acetyl-CoA + Formate  (cytosol)
   Genes: (g.24325.CDS.2058 or g.24325.CDS.2571) or g.24325.CDS.2440

7. Acetyl-CoA:carbon-dioxide ligase (ADP-forming) (ACCOACL)
   Acetyl-CoA + Carboxybiotin-carboxyl-carrier protein => Holocarboxylase (biotin covalent bound to Lys residue of apoC) + Malonyl-CoA  (cytosol)
   Genes: g.24325.CDS.2044 and g.24325.CDS.2044

8. phosphotransacetylase (PTAr), EC 2.3.1.8
   Acetyl-CoA + hydrogenphosphate <=> Acetyl phosphate + Coenzyme A  (cytosol)
   Genes: g.24325.CDS.2010

9. acetate kinase (ACKr), EC 2.7.2.1, 2.7.2.15
   acetate + ATP <=> Acetyl phosphate + ADP  (cytosol)
   Genes: g.24325.CDS.2277

10. acylphosphatase (2) (ACYP_2), EC 3.6.1.7
   Acetyl phosphate + Water => acetate + proton + hydrogenphosphate  (cytosol)
   Genes: g.24325.CDS.1850

11. Pyrophosphate:acetate phosphotransferase (PPIACPT)
   acetate + Diphosphate => Acetyl phosphate + hydrogenphosphate  (cytosol)
   Genes: g.24325.CDS.1973

12. pyruvate oxidase (POX)
   Water + pyruvate + Ubiquinone-8 => acetate + carbon dioxide + Ubiquinol-8  (cytosol)
   Genes: g.24325.CDS.1201

13. Hydroxyacylglutathione Hydrolase (GLYOX), EC 3.1.2.6
   Water + (R)-S-lactoylglutathionate(1-) => Reduced glutathione + proton + (R)-lactate  (cytosol)
   Genes: g.24325.CDS.129

14. S lactate acetaldehyde lyase formate forming, irreversible (LACLi)
   (S)-lactate => acetaldehyde + Formate  (cytosol)
   Genes: g.24325.CDS.1317 or g.24325.CDS.1744

15. Lactaldehyde reductase (glycolaldehyde) (LCAR2)
   glycolaldehyde + proton + Nicotinamide adenine dinucleotide - reduced <=> 1,2-Ethanediol + Nicotinamide adenine dinucleotide  (cytosol)
   Genes: g.24325.CDS.2350

16. L-Lactate dehydrogenase (ubiquinone) (L_LACD2), EC 1.1.2.3
   (S)-lactate + Ubiquinone-8 => pyruvate + Ubiquinol-8  (cytosol)
   Genes: g.24325.CDS.362 or g.24325.CDS.1921

17. L-Lactate dehydrogenase (menaquinone) (L_LACD3), EC 1.1.2.3
   (S)-lactate + Menaquinone 8 => Menaquinol 8 + pyruvate  (cytosol)
   Genes: g.24325.CDS.362 or g.24325.CDS.1921

18. Malic Enzyme (NADP) (ME2), EC 1.1.1.40
   (S)-malate(2-) + Nicotinamide adenine dinucleotide phosphate => carbon dioxide + Nicotinamide adenine dinucleotide phosphate - reduced + pyruvate  (cytosol)
   Genes: g.24325.CDS.1716